Cardiolipin Biosynthesis CL(a-13:0/i-17:0/i-15:0/i-21:0) (SMP0047045, PW047951)

Organism: Homo sapiens
Category: Disease

Description:
Cardiolipin (CL) is an important component of the inner mitochondrial membrane where it constitutes about 20% of the total lipid composition. It is essential for the optimal function of numerous enzymes that are involved in mitochondrial energy metabolism. (Wikipedia) Cardiolipin biosynthesis occurs mainly in the mitochondria, but there also exists an alternative synthesis route for CDP-diacylglycerol that takes place in the endoplasmic reticulum. This second route may supplement this pathway. All membrane-localized enzymes are coloured dark green in the image. First, dihydroxyacetone phosphate (or glycerone phosphate) from glycolysis is used by the cytosolic enzyme glycerol-3-phosphate dehydrogenase [NAD(+)] to synthesize sn-glycerol 3-phosphate. Second, the mitochondrial outer membrane enzyme glycerol-3-phosphate acyltransferase esterifies an acyl-group to the sn-1 position of sn-glycerol 3-phosphate to form 1-acyl-sn-glycerol 3-phosphate (lysophosphatidic acid or LPA). Third, the enzyme 1-acyl-sn-glycerol-3-phosphate acyltransferase converts LPA into phosphatidic acid (PA or 1,2-diacyl-sn-glycerol 3-phosphate) by esterifying an acyl-group to the sn-2 position of the glycerol backbone. PA is then transferred to the inner mitochondrial membrane to continue cardiolipin synthesis. Fourth, magnesium-dependent phosphatidate cytidylyltransferase catalyzes the conversion of PA into CDP-diacylglycerol. Fifth, CDP-diacylglycerol--glycerol-3-phosphate 3-phosphatidyltransferase synthesizes phosphatidylglycerophosphate (PGP). Sixth, phosphatidylglycerophosphatase and protein-tyrosine phosphatase dephosphorylates PGP to form phosphatidylglycerol (PG). Last, cardiolipin synthase catalyzes the synthesis of cardiolipin by transferring a phosphatidyl group from a second CDP-diacylglycerol to PG. It requires a divalent metal cation cofactor. Newly synthesized cardiolipins undergo remodeling, a process carried out by the enzyme tafazzin. A mutated tafazzin gene disrupts this post-synthetic remodeling and causes Barth syndrome (BTHS), an X-linked human disease (PMID: 16973164). BTHS patients seem to lack acyl specificity and consequently, many potential cardiolipin species can exist (PMID: 16226238).

Reactions:
1. NADH + Dihydroxyacetone phosphate + Hydrogen Ion => NAD + Glycerol 3-phosphate; catalysed by Glycerol-3-phosphate dehydrogenase [NAD(+)], cytoplasmic (GPD1)
2. Anteisotridecanoyl-CoA + Glycerol 3-phosphate => Coenzyme A + LPA(a-13:0/0:0); catalysed by Glycerol-3-phosphate acyltransferase 1, mitochondrial (GPAM)
3. Isoheptadecanoyl-CoA + LPA(a-13:0/0:0) => Coenzyme A + PA(a-13:0/i-17:0); catalysed by 1-acyl-sn-glycerol-3-phosphate acyltransferase epsilon (AGPAT5)
4. Cytidine triphosphate + PA(a-13:0/i-17:0) => CDP-DG(a-13:0/i-17:0) + Pyrophosphate; catalysed by Phosphatidate cytidylyltransferase 2 (CDS2); EC 2.7.7.41
5. CDP-DG(a-13:0/i-17:0) + Glycerol 3-phosphate => Cytidine monophosphate + PGP(a-13:0/i-17:0); catalysed by CDP-diacylglycerol--glycerol-3-phosphate 3-phosphatidyltransferase, mitochondrial (PGS1); EC 2.7.8.5
6. Water + PGP(a-13:0/i-17:0) => Phosphate + PG(a-13:0/i-17:0); catalysed by Phosphatidylglycerophosphatase and protein-tyrosine phosphatase 1 (PTPMT1)
7. CDP-DG(i-15:0/i-21:0) + PG(a-13:0/i-17:0) => Cytidine monophosphate + CL(a-13:0/i-17:0/i-15:0/i-21:0); catalysed by Cardiolipin synthase (CRLS1)

Linked pathways:
Glycolysis via Dihydroxyacetone phosphate

Proteins:
Phosphatidate cytidylyltransferase 2 (CDS2, O95674); Cardiolipin synthase (CRLS1, Q9UJA2); CDP-diacylglycerol--glycerol-3-phosphate 3-phosphatidyltransferase, mitochondrial (PGS1, Q32NB8); Glycerol-3-phosphate acyltransferase 1, mitochondrial (GPAM, Q9HCL2); Glycerol-3-phosphate dehydrogenase [NAD(+)], cytoplasmic (GPD1, P21695); Phosphatidylglycerophosphatase and protein-tyrosine phosphatase 1 (PTPMT1, Q8WUK0); 1-acyl-sn-glycerol-3-phosphate acyltransferase epsilon (AGPAT5, Q9NUQ2)

Metabolites:
Anteisotridecanoyl-CoA; CDP-DG(a-13:0/i-17:0); CDP-DG(i-15:0/i-21:0); CL(a-13:0/i-17:0/i-15:0/i-21:0); Coenzyme A; Cytidine monophosphate; Cytidine triphosphate; Dihydroxyacetone phosphate; Glycerol 3-phosphate; Hydrogen Ion; Isoheptadecanoyl-CoA; LPA(a-13:0/0:0); NAD; NADH; PA(a-13:0/i-17:0); PG(a-13:0/i-17:0); PGP(a-13:0/i-17:0); Phosphate; Pyrophosphate; Water

References:
PMID 16678169, PMID 21173190, PMID 22409430, PMID 18238778, PMID 16460752, PMID 24549054, PMID 7772607, PMID 14702039, PMID 17974005